Cardiolipin Biosynthesis CL(12:0/12:0/i-13:0/i-18:0) (SMP0189303)

Organism: Homo sapiens
Category: Metabolite Pathway / Metabolic

Reactions among these elements:
1. Dihydroxyacetone phosphate + NADH => Glycerol 3-phosphate + NAD; enzyme: Glycerol-3-phosphate dehydrogenase [NAD(+)], cytoplasmic (GPD1)
2. Lauroyl-CoA + Glycerol 3-phosphate => Coenzyme A + LysoPA(12:0/0:0); enzyme: Glycerol-3-phosphate acyltransferase (GPAM), glycerol-3-phosphate acyltransferase
3. LysoPA(12:0/0:0) + Lauroyl-CoA => Coenzyme A + PA(12:0/12:0); enzyme: 1-Acyl-sn-glycerol-3-phosphate acyltransferase epsilon

Proteins:
Glycerol-3-phosphate dehydrogenase [NAD(+)], cytoplasmic (GPD1, P21695); 1-Acyl-sn-glycerol-3-phosphate acyltransferase epsilon (AGPAT5, Q9NUQ2); Phosphatidate cytidylyltransferase 2 (CDS2, O95674); CDP-diacylglycerol--glycerol-3-phosphate 3-phosphatidyltransferase, mitochondrial (PGS1, Q32NB8); Phosphatidylglycerophosphatase and protein-tyrosine phosphatase 1 (PTPMT1, Q8WUK0); Cardiolipin synthase (CRLS1, Q9UJA2); Glycerol-3-phosphate acyltransferase

Genes in the diagram:
GPAM

Metabolites:
CDP-DG(12:0/12:0); CDP-DG(i-13:0/i-18:0); Coenzyme A; Cytidine monophosphate; Cytidine triphosphate; Dihydroxyacetone phosphate; Glycerol 3-phosphate; Hydrogen Ion; Lauroyl-CoA; LysoPA(12:0/0:0); NAD; NADH; PA(12:0/12:0); PG(16:0/16:0); PGP(12:0/12:0); Phosphate; Pyrophosphate; Water

Summary:
Cardiolipin (CL) is an important component of the inner mitochondrial membrane where it constitutes about 20% of the total lipid composition. It is essential for the optimal function of numerous enzymes that are involved in mitochondrial energy metabolism (Wikipedia). Cardiolipin biosynthesis occurs mainly in the mitochondria, but there also exists an alternative synthesis route for CDP-diacylglycerol that takes place in the endoplasmic reticulum. This second route may supplement this pathway. All membrane-localized enzymes are coloured dark green in the image. First, dihydroxyacetone phosphate (or glycerone phosphate) from glycolysis is used by the cytosolic enzyme glycerol-3-phosphate dehydrogenase [NAD(+)] to synthesize sn-glycerol 3-phosphate. Second, the mitochondrial outer membrane enzyme glycerol-3-phosphate acyltransferase esterifies an acyl-group to the sn-1 position of sn-glycerol 3-phosphate to form 1-acyl-sn-glycerol 3-phosphate (lysophosphatidic acid or LPA). Third, the enzyme 1-acyl-sn-glycerol-3-phosphate acyltransferase converts LPA into phosphatidic acid (PA or 1,2-diacyl-sn-glycerol 3-phosphate) by esterifying an acyl-group to the sn-2 position of the glycerol backbone. PA is then transferred to the inner mitochondrial membrane to continue cardiolipin synthesis. Fourth, magnesium-dependent phosphatidate cytidylyltransferase catalyzes the conversion of PA into CDP-diacylglycerol. Fifth, CDP-diacylglycerol--glycerol-3-phosphate 3-phosphatidyltransferase synthesizes phosphatidylglycerophosphate (PGP). Sixth, phosphatidylglycerophosphatase and protein-tyrosine phosphatase dephosphorylates PGP to form phosphatidylglycerol (PG). Last, cardiolipin synthase catalyzes the synthesis of cardiolipin by transferring a phosphatidyl group from a second CDP-diacylglycerol to PG. It requires a divalent metal cation cofactor.

References:
PMID 16678169, PMID 21173190, PMID 22409430, PMID 18238778, PMID 24549054, PMID 7772607, PMID 14702039, PMID 17974005